blankName (saracardoso/Metabolic_Models): Vitamin A metabolism
Organism: Homo sapiens
6 reactions and 7 genes.

1. Lecithin Retinol Acyltransferase (MAR01501)
   PC-LD pool + retinol → 2-lysolecithin pool + retinyl-ester  (cytosol)
   Genes: LRAT
   Evidence: PMID 14596594, 1503811, 15474300 Closed in the default model.

2. Lecithin Retinol Acyltransferase (11-Cis) (MAR01506), EC 1.14.14.1
   11-cis-retinol + PC-LD pool → 2-lysolecithin pool + retinyl-ester  (cytosol)
   Evidence: PMID 1503811

3. Lecithin Retinol Acyltransferase (9-Cis) (MAR01507), EC 5.4.99.7
   9-cis-retinol + PC-LD pool → 2-lysolecithin pool + Fatty Acid 9-Cis-Retinol  (cytosol)
   Evidence: PMID 1503811 Closed in the default model.

4. Retinol Dehydrogenase (9-Cis, NADPH) (MAR01690), EC 1.1.1.105
   9-cis-retinol + NADP+ → 9-cis-retinal + H+ + NADPH  (cytosol)
   Genes: RDH11 or RDH8 or RDH12 or RDH13 or SDR16C5 or RDH14
   Evidence: PMID 12226107, 12372410, 12435598, 1503811, 15258582, 15322982 Closed in the default model.

5. RE1906C (MAR02993), EC 2.5.1.18
   9-cis-retinal + H+ + NADPH + O2 → 4-OH-retinal + H2O + NADP+  (cytosol)
   Evidence: PMID 9647871 Closed in the default model.

6. RE1905C (MAR02960), EC 2.5.1.18
   11-cis-retinal + H+ + NADPH + O2 → 4-OH-9-cis-retinal + H2O + NADP+  (cytosol)
   Evidence: PMID 9647871 Closed in the default model.

Genes: LRAT, RDH11, RDH8, RDH12, RDH13, SDR16C5, RDH14